SRR9206270.asm1 (Gibbons-Lab/2021_microbiome_course_data): Transport, solvent extrusion
Organism: an organism or community that the file does not name
14 reactions and 8 genes.
The model file names no subsystems; reactions are grouped by the subsystem or pathway that their identifiers have in BiGG, VMH, KEGG or MetaCyc, so a group may be only a fragment of its pathway.

- Ampicillin [cytosol] + H+ [periplasm] → Ampicillin [extracellular space] + H+ [cytosol]. Ampicilin  transport out via proton antiport TtgABC system  cytoplasmexternal, encoded by k141_50_113 or (k141_120_79 and k141_37_23 and k141_37_24).
- Ampicillin [periplasm] + H+ [periplasm] → Ampicillin [extracellular space] + H+ [cytosol]. Ampicilin  transport out via proton antiport TtgABC system  periplasmexternal, encoded by k141_50_113 or (k141_120_79 and k141_37_23 and k141_37_24).
- Chloramphenicol [cytosol] + H+ [periplasm] → Chloramphenicol [extracellular space] + H+ [cytosol]. Chloramphenicol extrusion, encoded by k141_50_113 or (k141_120_79 and k141_37_23 and k141_37_24).
- Formaldehyde [cytosol] + H+ [periplasm] → Formaldehyde [extracellular space] + H+ [cytosol]. Formaldehyde extrusion pump, encoded by k141_22_203 and k141_22_204 and k141_22_205.
- Formaldehyde [cytosol] + H+ [periplasm] → Formaldehyde [periplasm] + H+ [cytosol]. Formaldehyde extrusion  pp, encoded by k141_71_62.
- H+ [periplasm] + Indole [cytosol] → H+ [cytosol] + Indole [extracellular space]. Indole transport out via proton antiport  cytosolexternal, encoded by k141_50_113 or (k141_120_79 and k141_37_23 and k141_37_24).
- H+ [periplasm] + Indole [periplasm] → H+ [cytosol] + Indole [extracellular space]. Indole transport out via proton antiport  periplasmexternal, encoded by k141_50_113 or (k141_120_79 and k141_37_23 and k141_37_24).
- H+ [periplasm] + M-Xylene [cytosol] → H+ [cytosol] + M-Xylene [extracellular space]. M xylene  transport out via proton antiport  cytosolexternal, encoded by k141_50_113 or (k141_120_79 and k141_37_23 and k141_37_24).
- H+ [periplasm] + M-Xylene [periplasm] → H+ [cytosol] + M-Xylene [extracellular space]. M xylene transport out via proton antiport  periplasmexternal, encoded by k141_50_113 or (k141_120_79 and k141_37_23 and k141_37_24).
- H+ [periplasm] + P-methyltoluene [cytosol] → H+ [cytosol] + P-methyltoluene [extracellular space]. P xylene  transport out via proton antiport  cytosolexternal, encoded by k141_50_113 or (k141_120_79 and k141_37_23 and k141_37_24).
- H+ [periplasm] + P-methyltoluene [periplasm] → H+ [cytosol] + P-methyltoluene [extracellular space]. P xylene transport out via proton antiport  periplasmexternal, encoded by k141_50_113 or (k141_120_79 and k141_37_23 and k141_37_24).
- H+ [periplasm] + Toluene [cytosol] → H+ [cytosol] + Toluene [extracellular space]. Toluene  transport out via proton antiport  cytosolexternal, encoded by k141_50_113 or (k141_120_79 and k141_37_23 and k141_37_24).
- H+ [periplasm] + Toluene [periplasm] → H+ [cytosol] + Toluene [extracellular space]. Toluene transport out via proton antiport  periplasmexternal, encoded by k141_50_113 or (k141_120_79 and k141_37_23 and k141_37_24).
- H+ [periplasm] + Tetracycline [cytosol] → H+ [cytosol] + Tetracycline [extracellular space]. Tetracycline transport via TtgABC  system, encoded by k141_50_113 or (k141_120_79 and k141_37_23 and k141_37_24).